Cardiolipin Biosynthesis CL(15:0/i-21:0/22:0/a-25:0) (SMP0205601)

Organism: Homo sapiens
Category: Metabolite Pathway / Metabolic

Summary
Cardiolipin (CL) is an important component of the inner mitochondrial membrane where it constitutes about 20% of the total lipid composition. It is essential for the optimal function of numerous enzymes that are involved in mitochondrial energy metabolism (Wikipedia). Cardiolipin biosynthesis occurs mainly in the mitochondria, but there also exists an alternative synthesis route for CDP-diacylglycerol that takes place in the endoplasmic reticulum. This second route may supplement this pathway. All membrane-localized enzymes are coloured dark green in the image. First, dihydroxyacetone phosphate (or glycerone phosphate) from glycolysis is used by the cytosolic enzyme glycerol-3-phosphate dehydrogenase [NAD(+)] to synthesize sn-glycerol 3-phosphate. Second, the mitochondrial outer membrane enzyme glycerol-3-phosphate acyltransferase esterifies an acyl-group to the sn-1 position of sn-glycerol 3-phosphate to form 1-acyl-sn-glycerol 3-phosphate (lysophosphatidic acid or LPA). Third, the enzyme 1-acyl-sn-glycerol-3-phosphate acyltransferase converts LPA into phosphatidic acid (PA or 1,2-diacyl-sn-glycerol 3-phosphate) by esterifying an acyl-group to the sn-2 position of the glycerol backbone. PA is then transferred to the inner mitochondrial membrane to continue cardiolipin synthesis. Fourth, magnesium-dependent phosphatidate cytidylyltransferase catalyzes the conversion of PA into CDP-diacylglycerol. Fifth, CDP-diacylglycerol--glycerol-3-phosphate 3-phosphatidyltransferase synthesizes phosphatidylglycerophosphate (PGP). Sixth, phosphatidylglycerophosphatase and protein-tyrosine phosphatase dephosphorylates PGP to form phosphatidylglycerol (PG). Last, cardiolipin synthase catalyzes the synthesis of cardiolipin by transferring a phosphatidyl group from a second CDP-diacylglycerol to PG. It requires a divalent metal cation cofactor.

References
PMID 16678169, PMID 21173190, PMID 22409430, PMID 18238778, PMID 24549054, PMID 7772607, PMID 14702039, PMID 17974005